One subsystem of BiGGr 562_55235, a genome-scale metabolic model of Escherichia coli (genome 562.55235): 49 reactions and 89 genes.
The model file names no subsystems; reactions are grouped by the subsystem or pathway that their identifiers have in BiGG, VMH, KEGG or MetaCyc, so a group may be only a fragment of its pathway.

reaction | equation | compartment | EC | gene rule | PMID
glycerol-3-phosphate dehydrogenase (ubiquinone-8) | sn-glycerol 3-phosphate(2-) + ubiquinone-8 → glycerone phosphate(2-) + ubiquinol-8 | cytosol | - | (LEGNKFKD_01444 and LEGNKFKD_01445 and LEGNKFKD_01446) or LEGNKFKD_00321 | -
gamma-butyrobetainyl-CoA: carnitine CoA transferase | gamma-butyrobetainyl-CoA(3-) + (R)-carnitine ⇌ (R)-carnitinyl-CoA(3-) + 4-(trimethylammonio)butanoate | cytosol | 2.8.3.21 | LEGNKFKD_03698 | -
crotonobetainyl-CoA: carnitine CoA transferase | (R)-carnitine + (E)-4-(trimethylammonio)but-2-enoyl-CoA(3-) ⇌ (R)-carnitinyl-CoA(3-) + (E)-4-(trimethylammonio)but-2-enoate | cytosol | 2.8.3.21 | LEGNKFKD_03698 | -
Carnityl-CoA dehydratse | (R)-carnitinyl-CoA(3-) ⇌ (E)-4-(trimethylammonio)but-2-enoyl-CoA(3-) + H2O | cytosol | 4.2.1.149 | LEGNKFKD_03700 | -
carnitine-CoA racemase | (R)-carnitinyl-CoA(3-) ⇌ (S)-carnitinyl-CoA(3-) | cytosol | 5.1.1 | LEGNKFKD_03700 | -
Crotonobetaine-CoA Ligase | ATP(4-) + coenzyme A(4-) + (E)-4-(trimethylammonio)but-2-enoate → ADP(3-) + (E)-4-(trimethylammonio)but-2-enoyl-CoA(3-) + phosphate | cytosol | - | LEGNKFKD_03699 | -
ATP synthase (four protons for one ATP) (periplasm) | ADP(3-) [cytosol] + 4 hydron [periplasm] + phosphate [cytosol] ⇌ ATP(4-) [cytosol] + H2O [cytosol] + 3 hydron [cytosol] | several | 3.6.3.14 | (LEGNKFKD_04381 and LEGNKFKD_04389 and LEGNKFKD_04387 and LEGNKFKD_04385 and LEGNKFKD_04386 and LEGNKFKD_04388 and LEGNKFKD_04382 and LEGNKFKD_04384 and LEGNKFKD_04383) or (LEGNKFKD_04389 and LEGNKFKD_04387 and LEGNKFKD_04385 and LEGNKFKD_04386 and LEGNKFKD_04388 and LEGNKFKD_04382 and LEGNKFKD_04384 and LEGNKFKD_04383) | -
polyphosphate kinase | ATP(4-) + diphosphate(3-) → ADP(3-) + triphosphate(4-) | cytosol | - | LEGNKFKD_01188 | -
polyphosphate kinase | ATP(4-) + phosphate → ADP(3-) + diphosphate(3-) | cytosol | - | LEGNKFKD_01188 | -
D-Carnitine-CoA Ligase | ATP(4-) + coenzyme A(4-) + (S)-carnitine → ADP(3-) + (S)-carnitinyl-CoA(3-) + phosphate | cytosol | - | LEGNKFKD_03699 | -
Carnitine-CoA Ligase | ATP(4-) + coenzyme A(4-) + (R)-carnitine → ADP(3-) + (R)-carnitinyl-CoA(3-) + phosphate | cytosol | - | LEGNKFKD_03697 | -
NADH dehydrogenase (demethylmenaquinone-8 & 0 protons) | 2-demethylmenaquinone-8 + hydron + NADH(2-) → 2-demethylmenaquinol-8 + NAD(1-) | cytosol | - | LEGNKFKD_02556 or LEGNKFKD_02663 or LEGNKFKD_03690 or LEGNKFKD_04411 | -
Trimethylamine N-oxide reductase (demethylmenaquinol 8) | 2-demethylmenaquinol-8 + hydron + trimethylamine N-oxide → 2-demethylmenaquinone-8 + H2O + trimethylammonium | cytosol | - | LEGNKFKD_02775 and LEGNKFKD_02774 and LEGNKFKD_02776 | -
glycerol-3-phosphate dehydrogenase (demethylmenaquinone-8) | 2-demethylmenaquinone-8 + sn-glycerol 3-phosphate(2-) → 2-demethylmenaquinol-8 + glycerone phosphate(2-) | cytosol | 1.1.99.5 | LEGNKFKD_01444 and LEGNKFKD_01445 and LEGNKFKD_01446 | -
Dimethyl sulfoxide reductase (Demethylmenaquinol 8) | 2-demethylmenaquinol-8 + dimethyl sulfoxide → 2-demethylmenaquinone-8 + dimethyl sulfide + H2O | cytosol | - | LEGNKFKD_02775 and LEGNKFKD_02774 and LEGNKFKD_02776 | -
NADPH Quinone Reductase (2-Demethylmenaquinone-8) | 2-demethylmenaquinone-8 + hydron + NADPH(4-) → 2-demethylmenaquinol-8 + NADP(3-) | cytosol | - | LEGNKFKD_00718 | -
Trimethylamine N-oxide reductase (demethylmenaquinol 8) (periplasm) | 2-demethylmenaquinol-8 [cytosol] + hydron [periplasm] + trimethylamine N-oxide [periplasm] → 2-demethylmenaquinone-8 [cytosol] + H2O [periplasm] + trimethylammonium [periplasm] | several | - | (LEGNKFKD_02670 and LEGNKFKD_02671) or (LEGNKFKD_01834 and LEGNKFKD_01833) | -
Hydrogenase (Demethylmenaquinone-8: 2 protons) (periplasm) | 2-demethylmenaquinone-8 [cytosol] + dihydrogen [cytosol] + 2 hydron [cytosol] → 2-demethylmenaquinol-8 [cytosol] + 2 hydron [periplasm] | several | 1.18.99.1 | (LEGNKFKD_02695 and LEGNKFKD_02694 and LEGNKFKD_02696) or (LEGNKFKD_00750 and LEGNKFKD_00747 and LEGNKFKD_00748 and LEGNKFKD_00749) | -
Dimethyl sulfoxide reductase (Demethylmenaquinol 8) (periplasm) | 2-demethylmenaquinol-8 [cytosol] + dimethyl sulfoxide [periplasm] → 2-demethylmenaquinone-8 [cytosol] + dimethyl sulfide [periplasm] + H2O [periplasm] | several | - | LEGNKFKD_01834 and LEGNKFKD_01833 | -
NADH dehydrogenase (demethylmenaquinone-8 & 3 protons) (periplasm) | 2-demethylmenaquinone-8 [cytosol] + 4 hydron [cytosol] + NADH(2-) [cytosol] → 2-demethylmenaquinol-8 [cytosol] + 3 hydron [periplasm] + NAD(1-) [cytosol] | several | 1.6.5.3 | LEGNKFKD_01410 and LEGNKFKD_01412 and LEGNKFKD_01405 and LEGNKFKD_01407 and LEGNKFKD_01411 and LEGNKFKD_01401 and LEGNKFKD_01413 and LEGNKFKD_01402 and LEGNKFKD_01406 and LEGNKFKD_01408 and LEGNKFKD_01403 and LEGNKFKD_01409 and LEGNKFKD_01404 | -
NAD(P) transhydrogenase (periplasm) | 2 hydron [periplasm] + NADH(2-) [cytosol] + NADP(3-) [cytosol] → 2 hydron [cytosol] + NAD(1-) [cytosol] + NADPH(4-) [cytosol] | several | 1.6.1.1 | LEGNKFKD_02112 and LEGNKFKD_02111 | -
NADH dehydrogenase (menaquinone-8 & 0 protons) | hydron + menaquinone-8 + NADH(2-) → menaquinol-8 + NAD(1-) | cytosol | - | LEGNKFKD_02556 or LEGNKFKD_04411 or LEGNKFKD_03690 or LEGNKFKD_02663 | -
Dimethyl sulfoxide reductase (Menaquinol 8) | dimethyl sulfoxide + menaquinol-8 → dimethyl sulfide + H2O + menaquinone-8 | cytosol | - | LEGNKFKD_02775 and LEGNKFKD_02774 and LEGNKFKD_02776 | -
glycerol-3-phosphate dehydrogenase (menaquinone-8) | sn-glycerol 3-phosphate(2-) + menaquinone-8 → glycerone phosphate(2-) + menaquinol-8 | cytosol | - | LEGNKFKD_01444 and LEGNKFKD_01445 and LEGNKFKD_01446 | -
Trimethylamine N-oxide reductase (menaquinol 8) | hydron + menaquinol-8 + trimethylamine N-oxide → H2O + menaquinone-8 + trimethylammonium | cytosol | - | LEGNKFKD_02775 and LEGNKFKD_02774 and LEGNKFKD_02776 | -
Hydrogenase (menaquinone8: 2 protons) (periplasm) | dihydrogen [cytosol] + 2 hydron [cytosol] + menaquinone-8 [cytosol] → 2 hydron [periplasm] + menaquinol-8 [cytosol] | several | - | (LEGNKFKD_02695 and LEGNKFKD_02694 and LEGNKFKD_02696) or (LEGNKFKD_00750 and LEGNKFKD_00747 and LEGNKFKD_00748 and LEGNKFKD_00749) | -
Trimethylamine N-oxide reductase (menaquinol 8) (periplasm) | hydron [periplasm] + menaquinol-8 [cytosol] + trimethylamine N-oxide [periplasm] → H2O [periplasm] + menaquinone-8 [cytosol] + trimethylammonium [periplasm] | several | - | (LEGNKFKD_02670 and LEGNKFKD_02671) or (LEGNKFKD_01834 and LEGNKFKD_01833) | -
L-Lactate dehydrogenase (menaquinone) | (S)-lactate + menaquinone-8 → menaquinol-8 + pyruvate | cytosol | 1.1.2.3 | (LEGNKFKD_03399 and LEGNKFKD_03397 and LEGNKFKD_03398) or LEGNKFKD_00097 | -
Dimethyl sulfoxide reductase (Menaquinol 8) (periplasm) | dimethyl sulfoxide [periplasm] + menaquinol-8 [cytosol] → dimethyl sulfide [periplasm] + H2O [periplasm] + menaquinone-8 [cytosol] | several | - | LEGNKFKD_01834 and LEGNKFKD_01833 | -
NADPH Quinone Reductase (Menaquinone-8) | hydron + menaquinone-8 + NADPH(4-) → menaquinol-8 + NADP(3-) | cytosol | - | LEGNKFKD_00718 | -
cytochrome oxidase bd (menaquinol-8: 2 protons) (periplasm) | 2 hydron [cytosol] + menaquinol-8 [cytosol] + 0.5 dioxygen [cytosol] → H2O [cytosol] + 2 hydron [periplasm] + menaquinone-8 [cytosol] | several | - | LEGNKFKD_02690 and LEGNKFKD_02689 | -
NADH dehydrogenase (menaquinone-8 & 3 protons) (periplasm) | 4 hydron [cytosol] + menaquinone-8 [cytosol] + NADH(2-) [cytosol] → 3 hydron [periplasm] + menaquinol-8 [cytosol] + NAD(1-) [cytosol] | several | 1.6.5.3 | LEGNKFKD_01410 and LEGNKFKD_01412 and LEGNKFKD_01405 and LEGNKFKD_01407 and LEGNKFKD_01411 and LEGNKFKD_01401 and LEGNKFKD_01413 and LEGNKFKD_01402 and LEGNKFKD_01406 and LEGNKFKD_01408 and LEGNKFKD_01403 and LEGNKFKD_01409 and LEGNKFKD_01404 | -
quinol monooxygenase (menaquinol 8) | menaquinol-8 + 2 dioxygen → 2 hydron + menaquinone-8 + 2 superoxide | cytosol | - | LEGNKFKD_00717 | -
nitrite Reductase (NADH) | 5 hydron + 3 NADH(2-) + nitrite → 2 H2O + 3 NAD(1-) + ammonium | cytosol | 1.7.1.15, 1.7.1.4 | LEGNKFKD_00375 and LEGNKFKD_00376 | -
NAD transhydrogenase | NAD(1-) + NADPH(4-) → NADH(2-) + NADP(3-) | cytosol | 1.6.1.1, 1.6.1.2, 1.6.1.3 | LEGNKFKD_04156 | -
NADH dehydrogenase (ubiquinone-8 ) | hydron + NADH(2-) + ubiquinone-8 → NAD(1-) + ubiquinol-8 | cytosol | - | LEGNKFKD_02556 or LEGNKFKD_03690 or LEGNKFKD_04411 or LEGNKFKD_02663 | -
NADH dehydrogenase (ubiquinone-8 & 3 protons) (periplasm) | 4 hydron [cytosol] + NADH(2-) [cytosol] + ubiquinone-8 [cytosol] → 3 hydron [periplasm] + NAD(1-) [cytosol] + ubiquinol-8 [cytosol] | several | 1.6.5.3 | LEGNKFKD_01410 and LEGNKFKD_01412 and LEGNKFKD_01405 and LEGNKFKD_01407 and LEGNKFKD_01411 and LEGNKFKD_01401 and LEGNKFKD_01413 and LEGNKFKD_01402 and LEGNKFKD_01406 and LEGNKFKD_01408 and LEGNKFKD_01403 and LEGNKFKD_01409 and LEGNKFKD_01404 | -
cytochrome oxidase bd (ubiquinol-8: 2 protons) (periplasm) | 2 hydron [cytosol] + 0.5 dioxygen [cytosol] + ubiquinol-8 [cytosol] → H2O [cytosol] + 2 hydron [periplasm] + ubiquinone-8 [cytosol] | several | - | (LEGNKFKD_02690 and LEGNKFKD_02689) or (LEGNKFKD_03007 and LEGNKFKD_03008 and LEGNKFKD_03006) | -
NADPH Quinone Reductase (Ubiquinone-8) | hydron + NADPH(4-) + ubiquinone-8 → NADP(3-) + ubiquinol-8 | cytosol | - | LEGNKFKD_00718 | -
hydrogenase (ubiquinone-8: 2 protons) (periplasm) | dihydrogen [cytosol] + 2 hydron [cytosol] + ubiquinone-8 [cytosol] → 2 hydron [periplasm] + ubiquinol-8 [cytosol] | several | - | (LEGNKFKD_02695 and LEGNKFKD_02694 and LEGNKFKD_02696) or (LEGNKFKD_00750 and LEGNKFKD_00747 and LEGNKFKD_00748 and LEGNKFKD_00749) or (LEGNKFKD_00995 and LEGNKFKD_00994 and LEGNKFKD_00993 and LEGNKFKD_00997 and LEGNKFKD_00996 and LEGNKFKD_00998) | -
cytochrome oxidase bo3 (ubiquinol-8: 4 protons) (periplasm) | 4 hydron [cytosol] + 0.5 dioxygen [cytosol] + ubiquinol-8 [cytosol] → H2O [cytosol] + 4 hydron [periplasm] + ubiquinone-8 [cytosol] | several | - | LEGNKFKD_03279 and LEGNKFKD_03280 and LEGNKFKD_03282 and LEGNKFKD_03281 | -
formate dehydrogenase (quinone-8) (periplasm) | formate [periplasm] + 2 hydron [cytosol] + ubiquinone-8 [cytosol] → CO2 [periplasm] + hydron [periplasm] + ubiquinol-8 [cytosol] | several | - | (LEGNKFKD_04224 and LEGNKFKD_04222 and LEGNKFKD_04225) or (LEGNKFKD_02219 and LEGNKFKD_02216 and LEGNKFKD_02217) | -
Formate Dehydrogenase (menaquinone-8) (periplasm) | formate [periplasm] + 2 hydron [cytosol] + menaquinone-8 [cytosol] → CO2 [periplasm] + hydron [periplasm] + menaquinol-8 [cytosol] | several | - | (LEGNKFKD_02219 and LEGNKFKD_02216 and LEGNKFKD_02217) or (LEGNKFKD_04224 and LEGNKFKD_04222 and LEGNKFKD_04225) | -
pyruvate oxidase | H2O + pyruvate + ubiquinone-8 → acetate + CO2 + ubiquinol-8 | cytosol | - | LEGNKFKD_02799 | -
Glucose dehydrogenase (ubiquinone-8 as acceptor) (periplasm) | D-glucopyranose [periplasm] + H2O [periplasm] + ubiquinone-8 [cytosol] → D-gluconate [periplasm] + hydron [periplasm] + ubiquinol-8 [cytosol] | several | - | LEGNKFKD_03616 or LEGNKFKD_02833 | -
L-Lactate dehydrogenase (ubiquinone) | (S)-lactate + ubiquinone-8 → pyruvate + ubiquinol-8 | cytosol | 1.1.2.3 | (LEGNKFKD_03397 and LEGNKFKD_03399 and LEGNKFKD_03398) or LEGNKFKD_00097 | -
D-lactate dehydrogenase | (R)-lactate + ubiquinone-8 → pyruvate + ubiquinol-8 | cytosol | - | LEGNKFKD_01556 | -
quinol monooxygenase (Ubiquinol-8) | 2 dioxygen + ubiquinol-8 → 2 hydron + 2 superoxide + ubiquinone-8 | cytosol | - | LEGNKFKD_00717 | -
succinate dehydrogenase (irreversible) | ubiquinone-8 + succinate(2-) → fumarate(2-) + ubiquinol-8 | cytosol | - | LEGNKFKD_03019 and LEGNKFKD_03018 and LEGNKFKD_03017 and LEGNKFKD_03016 | -

Subsystem: Oxidative Phosphorylation